PSTv2 (gregmedlock/psy_recon): Pantothenate and CoA biosynthesis
Organism: an organism or community that the file does not name
8 reactions and 8 genes.

1. 2-dehydropantoate 2-reductase, EC 1.1.1.169
   Pantoate + NADP ⇌ 2-Dehydropantoate + H+ + NADPH  (cytosol)
   Genes: PSPTO_4394

2. 3-methyl-2-oxobutanoate hydroxymethyltransferase, EC 2.1.2.11
   5-10-Methylenetetrahydrofolate + H2O + 3-Methyl-2-oxobutanoate ⇌ Tetrahydrofolate + 2-Dehydropantoate  (cytosol)
   Genes: PSPTO_0961

3. acetohydroxy acid isomeroreductase, EC 1.1.1.86
   H+ + NADPH + ALCTT ⇌ 2,3-Dihydroxy-isovalerate + NADP  (cytosol)
   Genes: PSPTO_0983

4. dihydroxy-acid dehydratase (2,3-dihydroxy-3-methylbutanoate), EC 4.2.1.9
   2,3-Dihydroxy-isovalerate → H2O + 3-Methyl-2-oxobutanoate  (cytosol)
   Genes: PSPTO_5057

5. pantetheine-phosphate adenylyltransferase, EC 2.7.7.3
   Phosphopantetheine + ATP ⇌ Dephospho-CoA + PPi  (cytosol)
   Genes: PSPTO_0417

6. acyl-carrier protein synthase, EC 2.7.8.7
   apo-ACP + CoA ⇌ Adenosine 3-5-bisphosphate + ACP  (cytosol)
   Genes: PSPTO_1675

7. pantothenate synthase, EC 6.3.2.1
   ATP + Pantoate + beta-Alanine → PAN + PPi + AMP  (cytosol)
   Genes: PSPTO_0960

8. phosphopantothenate-cysteine ligase, EC 6.3.2.5
   4-phosphopantothenate + L-Cysteine + CTP → (R)-4'-Phosphopantothenoyl-L-cysteine + PPi + CMP  (cytosol)
   Genes: PSPTO_0085

Genes: PSPTO_4394, PSPTO_0983, PSPTO_5057, PSPTO_0417, PSPTO_1675, PSPTO_0961, PSPTO_0960, PSPTO_0085